Riboflavin metabolism in an organism that the file does not name
Subsystem of eciSM966 (ecModels, model), a genome-scale metabolic model of an organism that the file does not name. It holds 18 reactions and 11 genes.

- FAD + H2O -> AMP + FMN + 2 H+ in the cytoplasm. FAD nucleotidohydrolase (EC 3.6.1.9, 3.6.1.18), encoded by NPP1.
- ATP + FMN + H+ + 0.33548 prot_W0TF41 -> diphosphate + FAD in the cytoplasm. ATP:FMN adenylyltransferase (No1), encoded by FAD1.
- FMN + H2O -> pmet_r_0936 in the cytoplasm. riboflavin-5-phosphate phosphohydrolase (acid optimum) (arm), encoded by KLMA_40003 or LTP1.
- pmet_r_0936 + 3.268e-07 prot_W0T8S0 -> phosphate + riboflavin in the cytoplasm. riboflavin-5-phosphate phosphohydrolase (acid optimum) (No1), encoded by KLMA_40003.
- ATP + riboflavin + 0.0027778 prot_W0T9X0 -> ADP + FMN + H+ in the cytoplasm. ATP:riboflavin 5'-phosphotransferase (No1), encoded by FMN1.
- pmet_r_0936 + 3.268e-07 prot_W0TG40 -> phosphate + riboflavin in the cytoplasm. riboflavin-5-phosphate phosphohydrolase (acid optimum) (No2), encoded by LTP1.
- GTP + 3 H2O + 6.43e-07 prot_W0TEX6 -> 2,5-diamino-4-hydroxy-6-(5-phosphoribosylamino)pyrimidine + diphosphate + formate + 3 H+ in the cytoplasm. GTP 7,8-8,9-dihydrolase (diphosphate-forming) (No1), encoded by RIB1.
- 2,5-diamino-4-hydroxy-6-(5-phosphoribosylamino)pyrimidine + H+ + NADH + 0.41667 prot_W0TDQ2 -> 2,5-diamino-6-(5-phospho-D-ribitylamino)pyrimidin-4(3H)-one + NAD in the cytoplasm. 2,5-diamino-6-(5-phospho-D-ribitylamino)pyrimidin-4(3H)-one:NAD+ 1'-oxidoreductase (No1), encoded by RIB7.
- 2,5-diamino-6-(5-phospho-D-ribitylamino)pyrimidin-4(3H)-one + H+ + H2O + 1.634e-06 prot_W0TER8 -> 5-amino-6-(5-phosphoribitylamino)uracil + ammonium in the cytoplasm. 2,5-diamino-6-(5-phospho-D-ribitylamino)pyrimidin-4(3H)-one 2-aminohydrolase (No1), encoded by RIB2.
- 5-amino-6-(5-phosphoribitylamino)uracil + H2O + 3.9683e-05 prot_W0TFQ0 -> 5-amino-6-(D-ribitylamino)uracil + phosphate in the cytoplasm. 5-amino-6-(5-phosphoribitylamino)uracil[c]+H2O[c]=>5-amino-6-(D-ribitylamino)uracil[c]+phosphate[c] (No1), encoded by RIB3.
- 2-hydroxy-3-oxobutyl phosphate + 5-amino-6-(D-ribitylamino)uracil + 0.003655 prot_W0T644 -> 6,7-dimethyl-8-(1-D-ribityl)lumazine + 3 H+ + 2 H2O + phosphate in the cytoplasm. 5-amino-6-(D-ribitylamino)uracil butanedionetransferase (No1), encoded by RIB4.
- 2 6,7-dimethyl-8-(1-D-ribityl)lumazine + H+ + 0.020576 prot_W0TE72 -> 5-amino-6-(D-ribitylamino)uracil + riboflavin in the cytoplasm. 6,7-Dimethyl-8-(1-D-ribityl)lumazine:6,7-dimethyl-8-(1-D-ribityl)lumazine 2,3-butanediyltransferase (No1), encoded by RIB5.
- 5-amino-6-(5-phosphoribitylamino)uracil + ammonium + 1.634e-06 prot_W0TER8 -> 2,5-diamino-6-(5-phospho-D-ribitylamino)pyrimidin-4(3H)-one + H+ + H2O in the cytoplasm. 2,5-diamino-6-(5-phospho-D-ribitylamino)pyrimidin-4(3H)-one 2-aminohydrolase (reversible) (No1), encoded by RIB2.
- 2,5-diamino-6-(5-phospho-D-ribitylamino)pyrimidin-4(3H)-one + NAD + 0.41667 prot_W0TDQ2 -> 2,5-diamino-4-hydroxy-6-(5-phosphoribosylamino)pyrimidine + H+ + NADH in the cytoplasm. 2,5-diamino-6-(5-phospho-D-ribitylamino)pyrimidin-4(3H)-one:NAD+ 1'-oxidoreductase (reversible) (No1), encoded by RIB7.
- 2,5-diamino-4-hydroxy-6-(5-phosphoribosylamino)pyrimidine + H+ + NADPH + 0.41667 prot_W0TDQ2 -> 2,5-diamino-6-(5-phospho-D-ribitylamino)pyrimidin-4(3H)-one + NADP(+) in the cytoplasm. 2,5-diamino-6-(5-phospho-D-ribitylamino)pyrimidin-4(3H)-one:NADP+ 1'-oxidoreductase (No1), encoded by RIB7.
- 2,5-diamino-6-(5-phospho-D-ribitylamino)pyrimidin-4(3H)-one + NADP(+) + 0.41667 prot_W0TDQ2 -> 2,5-diamino-4-hydroxy-6-(5-phosphoribosylamino)pyrimidine + H+ + NADPH in the cytoplasm. 2,5-diamino-6-(5-phospho-D-ribitylamino)pyrimidin-4(3H)-one:NADP+ 1'-oxidoreductase (reversible) (No1), encoded by RIB7.
- 2-hydroxy-3-oxobutyl phosphate + formate + 3.9683e-05 prot_W0TFQ0 -> D-ribulose 5-phosphate + H+ in the cytoplasm. D-ribulose 5-phosphate formate-lyase (L-3,4-dihydroxybutan-2-one 4-phosphate-forming) (reversible) (No1), encoded by RIB3.
- D-ribulose 5-phosphate + H+ + 3.9683e-05 prot_W0TFQ0 -> 2-hydroxy-3-oxobutyl phosphate + formate in the cytoplasm. D-ribulose 5-phosphate formate-lyase (L-3,4-dihydroxybutan-2-one 4-phosphate-forming) (No1), encoded by RIB3.